Glycine, serine and threonine metabolism in [Eubacterium] sp. CAG:115 (metagenomic species pangenome msp_0047)
Subsystem of Gut microbiome atlas model msp_0047, a genome-scale metabolic model of [Eubacterium] sp. CAG:115 (metagenomic species pangenome msp_0047). It holds 21 reactions.
The model file names no subsystems; reactions are grouped by the subsystem or pathway that their identifiers have in BiGG, VMH, KEGG or MetaCyc, so a group may be only a fragment of its pathway.

- D-Serine -> NH3 + Pyruvate in the cytosol. D-serine ammonia-lyase (EC 4.3.1.18), no gene assigned.
- Pyruvate + L-Serine <-> L-Alanine + Hydroxypyruvate in the cytosol. L-Serine:pyruvate aminotransferase (EC 2.6.1.51), no gene assigned.
- Glyoxalate + L-Serine <-> Glycine + Hydroxypyruvate in the cytosol. L-Serine:glyoxylate aminotransferase (EC 2.6.1.45), no gene assigned.
- 2-Oxoglutarate + Glycine <-> L-Glutamate + Glyoxalate in the cytosol. Glycine:2-oxoglutarate aminotransferase (EC 2.6.1.4), no gene assigned.
- 2-Oxoglutarate + phosphoserine <-> L-Glutamate + 3-Phosphonooxypyruvate in the cytosol. 3-Phosphoserine:2-oxoglutarate aminotransferase (EC 2.6.1.52), no gene assigned.
- NADH + H+ + 3-Phosphonooxypyruvate -> NAD + 3-Phosphoglycerate in the cytosol. 3-Phospho-D-glycerate:NAD+ 2-oxidoreductase (EC 1.1.1.95), no gene assigned.
- Glycine + Acetaldehyde -> L-Threonine in the cytosol. L-Threonine acetaldehyde-lyase (EC 4.1.2.5), no gene assigned.
- L-Threonine -> NH3 + 2-Oxobutyrate in the cytosol. L-threonine ammonia-lyase (EC 4.3.1.19), no gene assigned.
- H2O + Cystathionine <-> NH3 + L-Cysteine + 2-Oxobutyrate in the cytosol. L-Cystathionine Lysteine-lyase (deaminating) (EC 4.4.1.1), no gene assigned.
- H2O + Glycine + 5-10-Methylenetetrahydrofolate <-> L-Serine + Tetrahydrofolate in the cytosol. 5,10-Methylenetetrahydrofolate:glycine hydroxymethyltransferase (EC 2.1.2.1), no gene assigned.
- L-Serine -> NH3 + Pyruvate in the cytosol. L-serine ammonia-lyase (EC 4.2.1.13, 4.3.1.15, 4.3.1.17, 4.3.1.19), no gene assigned.
- L-Serine + Indoleglycerol phosphate -> H2O + L-Tryptophan + Glyceraldehyde3-phosphate in the cytosol. L-Serine hydro-lyase (adding indoleglycerol-phosphate) (EC 4.2.1.20), no gene assigned.
- L-Serine + CDP-diacylglycerol -> CMP + H+ + ps_BS in the cytosol. CDPdiacylglycerol:L-serine 3-O-phosphatidyltransferase (EC 2.7.8.8), no gene assigned.
- ATP + L-Aspartate + H+ <-> ADP + 4-Phospho-L-aspartate in the cytosol. ATP:L-aspartate 4-phosphotransferase (EC 2.7.2.4), no gene assigned.
- NADP + Phosphate + L-Aspartate4-semialdehyde <-> NADPH + 4-Phospho-L-aspartate in the cytosol. L-Aspartate-4-semialdehyde:NADP+ oxidoreductase (phosphorylating) (EC 1.2.1.11), no gene assigned.
- H2O + phosphoserine -> Phosphate + L-Serine + H+ in the cytosol. L-O-Phosphoserine phosphohydrolase (EC 3.1.3.3), no gene assigned.
- NADH + H+ + L-2-Amino-acetoacetate -> NAD + L-Threonine in the cytosol. L-Threonine:NAD+ oxidoreductase (EC 1.1.1.103), no gene assigned.
- ATP + L-Homoserine -> ADP + O-Phospho-L-homoserine in the cytosol. ATP:L-homoserine O-phosphotransferase (EC 2.7.1.39), no gene assigned.
- H2O + O-Phospho-L-homoserine -> Phosphate + H+ + L-Threonine in the cytosol. O-Phospho-L-homoserine phospho-lyase (adding water) (EC 4.2.3.1, 4.2.99.2), no gene assigned.
- L-Allothreonine -> Glycine + Acetaldehyde in the cytosol. L-Allothreonine acetaldehyde-lyase (EC 4.1.2.5), no gene assigned.
- NAD + Dihydrolipolprotein <-> NADH + H+ + Lipoylprotein in the cytosol. dihydrolipoylprotein:NAD+ oxidoreductase (EC 1.8.1.4), no gene assigned.